One subsystem of AGORA2 Enterococcus faecalis ERV65, a genome-scale metabolic model of Enterococcus faecalis ERV65, version 2.01: 176 reactions and 61 genes (part 1 of 2).

- 14-methyl-hexa-decanoyl-ACP + CoA ⇌ acyl carrier protein + fa12coa,Anteiso-C17:0 CoA Anteisoheptadecanoyl-CoA in the cytosol. 14-methyl-hexa-decanoyl-ACP[acyl-carrier-protein] transferase (EC 2.3.1.180), encoded by WP_002382452.1 or HMPREF1337_RS09110.
- 2-methylbutanoyl-CoA(4-) + acyl carrier protein ⇌ 2-methylbutanoyl-ACP,2-methylbutyryl-ACP + CoA in the cytosol. 2-methylbutanoyl-CoA[acyl-carrier-protein] transferase (EC 2.3.1.180), encoded by WP_002382452.1 or HMPREF1337_RS09110.
- 12-methyl-tetra-decanoyl-ACP + CoA ⇌ acyl carrier protein + fa4coa,Anteiso-C15:0 CoA Anteisopentadecanoyl-CoA in the cytosol. 12-methyl-tetra-decanoyl-ACP[acyl-carrier-protein] transferase (EC 2.3.1.180), encoded by WP_002382452.1 or HMPREF1337_RS09110.
- acyl carrier protein + isobutyryl-CoA(4-) ⇌ 2-methylpropionyl-ACP,isobutyryl-ACP + CoA in the cytosol. 2-methylpropionyl-CoA[acyl-carrier-protein] transferase (EC 2.3.1.180), encoded by WP_002382452.1 or HMPREF1337_RS09110.
- 14-methyl-pentadecanoyl-ACP + CoA ⇌ acyl carrier protein + fa6coa,Iso-C16:0 CoA Isohexadecanoyl-CoA in the cytosol. 14-methyl-pentadecanoyl-ACP[acyl-carrier-protein] transferase (EC 2.3.1.180), encoded by HMPREF1337_RS09110 or WP_002382452.1.
- 15-methyl-hexa-decanoyl-ACP + CoA ⇌ acyl carrier protein + fa11coa, Iso-C17:0 CoA Isoheptadecanoyl-CoA in the cytosol. 15-methyl-hexa-decanoyl-ACP[acyl-carrier-protein] transferase (EC 2.3.1.180), encoded by HMPREF1337_RS09110 or WP_002382452.1.
- 13-methyl-tetra-decanoyl-ACP + CoA ⇌ acyl carrier protein + fa3coa,Iso-C15:0 CoA Isopentadecanoyl-CoA in the cytosol. 13-methyl-tetra-decanoyl-ACP[acyl-carrier-protein] transferase (EC 2.3.1.180), encoded by HMPREF1337_RS09110 or WP_002382452.1.
- 12-methyl-tridecanoyl-ACP + CoA ⇌ acyl carrier protein + fa1coa,Iso-C14:0 CoA Isotetradecanoyl-CoA in the cytosol. 12-methyl-tridecanoyl-ACP[acyl-carrier-protein] transferase (EC 2.3.1.180), encoded by WP_002382452.1 or HMPREF1337_RS09110.
- acyl carrier protein + Isovaleryl-CoA ⇌ 3-methylbutanoyl-ACP,isovaleryl-ACP + CoA in the cytosol. 3-methylbutanoyl-CoA[acyl-carrier-protein] transferase (EC 2.3.1.180), encoded by HMPREF1337_RS09110 or WP_002382452.1.
- CoA + Palmitoyl-ACP (n-C16:0ACP) ⇌ acyl carrier protein + Palmitoyl-CoA (n-C16:0CoA) in the cytosol. hexadecanoyl-ACP[acyl-carrier-protein] transferase (EC 2.3.1.180), encoded by HMPREF1337_RS09110 or WP_002382452.1.
- CoA + Octadecanoyl-ACP (n-C18:0ACP) ⇌ acyl carrier protein + Stearoyl-CoA (n-C18:0CoA) in the cytosol. stearyl-ACP[acyl-carrier-protein] transferase (EC 2.3.1.180), encoded by HMPREF1337_RS09110 or WP_002382452.1.
- CoA + Myristoyl-ACP (n-C14:0ACP) ⇌ acyl carrier protein + Tetradecanoyl-CoA (n-C14:0CoA) in the cytosol. tetradecanoyl-ACP[acyl-carrier-protein] transferase (EC 2.3.1.180), encoded by HMPREF1337_RS09110 or WP_002382452.1.
- 1-tetradecanoyl-sn-glycerol 3-phosphate + Tetradecanoyl-CoA (n-C14:0CoA) → CoA + 1,2-ditetradecanoyl-sn-glycerol 3-phosphate in the cytosol. myristoyl-1-acylglycerol-3-phosphate O-acyltransferase (EC 2.3.1.51), encoded by WP_002367188.1 or HMPREF1337_RS12365.
- CTP + H+ + 1,2-ditetradecanoyl-sn-glycerol 3-phosphate → CDP-1,2-ditetradecanoylglycerol + Diphosphate in the cytosol. CDP-diacylglycerol synthetase (n-C14:0) (EC 2.7.7.41), encoded by WP_002359680.1 or HMPREF1337_RS05545.
- CDP-1,2-ditetradecanoylglycerol + Glycerol 3-phosphate → CMP + H+ + Phosphatidylglycerophosphate (ditetradecanoyl, n-C14:0) in the cytosol. Phosphatidylglycerol synthase (n-C14:0) (EC 2.7.8.5), encoded by WP_002365382.1 or HMPREF1337_RS13960.
- H2O + Phosphatidylglycerophosphate (ditetradecanoyl, n-C14:0) → Phosphatidylglycerol (ditetradecanoyl, n-C14:0) + phosphate in the cytosol. phosphatidylglycerol phosphate phosphatase (n-C14:0) (EC 3.1.3.27), encoded by WP_010710809.1.
- 2 Phosphatidylglycerol (ditetradecanoyl, n-C14:0) ⇌ cardiolipin (tetratetradecanoyl, n-C14:0) + Glycerol in the cytosol. myristoyl-cardiolipin synthase (EC 2.7.8.-), encoded by HMPREF1337_RS10730 or HMPREF1337_RS08230.
- 2 Phosphatidylglycerol (dihexadecanoyl, n-C16:0) ⇌ cardiolipin (tetrahexadecanoyl, n-C16:0) + Glycerol in the cytosol. palmitoyl-cardiolipin synthase (EC 2.7.8.-), encoded by HMPREF1337_RS08230 or HMPREF1337_RS10730.
- 2 Phosphatidylglycerol (dioctadecanoyl, n-C18:0) ⇌ cardiolipin (tetraoctadecanoyl, n-C18:0) + Glycerol in the cytosol. stearoyl-cardiolipin synthase (EC 2.7.8.-), encoded by HMPREF1337_RS08230 or HMPREF1337_RS10730.
- 2 Phosphatidylglycerol (12-methyl-tetradecanoyl, anteiso-C15) ⇌ cardiolipin (12-methyl-tetradecanoyl, anteiso-C15) + Glycerol in the cytosol. anteisopentadecanoyl-cardiolipin synthase (EC 2.7.8.-), encoded by HMPREF1337_RS10730 or HMPREF1337_RS08230.
- 2 Phosphatidylglycerol (14-methyl-hexadecanoyl, anteiso-C17) ⇌ cardiolipin (14-methyl-hexadecanoyl, anteiso-C17) + Glycerol in the cytosol. anteisoheptadecanoyl-cardiolipin synthase (EC 2.7.8.-), encoded by HMPREF1337_RS10730 or HMPREF1337_RS08230.
- 2 Phosphatidylglycerol (12-methyltridecanoyl, iso-C14) ⇌ cardiolipin (12-methyl-tridecanoyl, iso-C14) + Glycerol in the cytosol. isotetradecanoyl-cardiolipin synthase (EC 2.7.8.-), encoded by HMPREF1337_RS10730 or HMPREF1337_RS08230.
- 2 Phosphatidylglycerol (13-methyltetradecanoyl, iso-C15) ⇌ cardiolipin (13-methyl-tetradecanoyl, iso-C15) + Glycerol in the cytosol. isopentadecanoyl-cardiolipin synthase (EC 2.7.8.-), encoded by HMPREF1337_RS10730 or HMPREF1337_RS08230.
- 2 Phosphatidylglycerol (14-methylpentadecanoyl, iso-C16) ⇌ cardiolipin (14-methyl-pentadecanoyl, iso-C16) + Glycerol in the cytosol. isohexadecanoyl-cardiolipin synthase (EC 2.7.8.-), encoded by HMPREF1337_RS08230 or HMPREF1337_RS10730.
- 2 Phosphatidylglycerol (15-methyl-hexadecanoyl, iso-C17) ⇌ cardiolipin (15-methyl-hexadecanoyl, iso-C17) + Glycerol in the cytosol. isoheptadecanoyl-cardiolipin synthase (EC 2.7.8.-), encoded by HMPREF1337_RS08230 or HMPREF1337_RS10730.
- Glycerol + NAD+ → glycerone + H+ + NADH in the cytosol. Glycerol dehydrogenase (EC 1.1.1.6), encoded by (HMPREF1337_RS05350 or WP_002363858.1 or HMPREF1337_RS13935 or HMPREF1337_RS15375 or WP_002376081.1) or (HMPREF1337_RS13935 or HMPREF1337_RS05350 or WP_002363858.1 or WP_002376081.1 or HMPREF1337_RS15375).
- ATP + Glycerol → ADP + Glycerol 3-phosphate + H+ in the cytosol. Glycerol Kinase (EC 2.7.1.30), encoded by HMPREF1337_RS19075 or WP_002357138.1.
- Dodecanoyl-ACP (n-C12:0ACP) + Glycerol 3-phosphate → 1-acyl-sn-glycerol 3-phosphate(2-) + acyl carrier protein in the cytosol. glycerol-3-phosphate acyltransferase (C12:0) (EC 2.3.1.15), encoded by WP_002382346.1 or (HMPREF1337_RS10885 and HMPREF1337_RS13780).
- 1-acyl-sn-glycerol 3-phosphate(2-) + Dodecanoyl-ACP (n-C12:0ACP) → acyl carrier protein + 1,2-didodecanoyl-sn-glycerol 3-phosphate in the cytosol. 1-tetradecanoyl-sn-glycerol 3-phosphate O-acyltransferase (n-C12:0) (EC 2.3.1.51), encoded by WP_002367188.1 or HMPREF1337_RS12365.
- CTP + H+ + 1,2-didodecanoyl-sn-glycerol 3-phosphate → CDP-1,2-didodecanoylglycerol + Diphosphate in the cytosol. CDP-diacylglycerol synthetase (n-C12:0) (EC 2.7.7.41), encoded by HMPREF1337_RS05545 or WP_002359680.1.
- CDP-1,2-didodecanoylglycerol + Glycerol 3-phosphate → CMP + H+ + Phosphatidylglycerophosphate (didodecanoyl, n-C12:0) in the cytosol. Phosphatidylglycerol synthase (n-C12:0) (EC 2.7.8.5), encoded by HMPREF1337_RS13960 or WP_002365382.1.
- H2O + Phosphatidylglycerophosphate (didodecanoyl, n-C12:0) → Phosphatidylglycerol (didodecanoyl, n-C12:0) + phosphate in the cytosol. phosphatidylglycerol phosphate phosphatase (n-C14:0) (EC 3.1.3.27), encoded by WP_010710809.1.
- 1-acyl-sn-glycerol 3-phosphate(2-) + H2O → laurate + Glycerol 3-phosphate + H+ in the cytosol. Lysophospholipase L1 (2-acylglycerophosphotidate, n-C12:0) (EC 3.1.1.5), encoded by HMPREF1337_RS05970.
- Glycerol 3-phosphate + Myristoyl-ACP (n-C14:0ACP) → 1-tetradecanoyl-sn-glycerol 3-phosphate + acyl carrier protein in the cytosol. glycerol-3-phosphate acyltransferase (C14:0) (EC 2.3.1.15), encoded by WP_002382346.1 or (HMPREF1337_RS13780 and HMPREF1337_RS10885).
- 1-tetradecanoyl-sn-glycerol 3-phosphate + Myristoyl-ACP (n-C14:0ACP) → acyl carrier protein + 1,2-ditetradecanoyl-sn-glycerol 3-phosphate in the cytosol. 1-tetradecanoyl-sn-glycerol 3-phosphate O-acyltransferase (n-C14:0) (EC 2.3.1.51), encoded by WP_002367188.1 or HMPREF1337_RS12365.
- 1-tetradecanoyl-sn-glycerol 3-phosphate + H2O → Glycerol 3-phosphate + H+ + tetradecanoate (n-C14:0) in the cytosol. Lysophospholipase L1 (2-acylglycerophosphotidate, n-C14:0) (EC 3.1.1.5), encoded by HMPREF1337_RS05970.
- Glycerol 3-phosphate + cis-tetradec-7-enoyl-[acyl-carrier protein] (n-C14:1) → 1-tetradec-7-enoyl-sn-glycerol 3-phosphate + acyl carrier protein in the cytosol. glycerol-3-phosphate acyltransferase (C14:1) (EC 2.3.1.15), encoded by WP_002382346.1 or (HMPREF1337_RS10885 and HMPREF1337_RS13780).
- 1-tetradec-7-enoyl-sn-glycerol 3-phosphate + cis-tetradec-7-enoyl-[acyl-carrier protein] (n-C14:1) → acyl carrier protein + 1,2-ditetradec-7-enoyl-sn-glycerol 3-phosphate in the cytosol. 1-tetradec-7-enoyl-sn-glycerol 3-phosphate O-acyltransferase (n-C14:1) (EC 2.3.1.51), encoded by HMPREF1337_RS12365 or WP_002367188.1.
- CTP + H+ + 1,2-ditetradec-7-enoyl-sn-glycerol 3-phosphate → CDP-1,2-ditetradec-7-enoylglycerol + Diphosphate in the cytosol. CDP-diacylglycerol synthetase (n-C14:1) (EC 2.7.7.41), encoded by WP_002359680.1 or HMPREF1337_RS05545.
- CDP-1,2-ditetradec-7-enoylglycerol + Glycerol 3-phosphate → CMP + H+ + Phosphatidylglycerophosphate (ditetradec-7-enoyl, n-C14:1) in the cytosol. Phosphatidylglycerol synthase (n-C14:1) (EC 2.7.8.5), encoded by WP_002365382.1 or HMPREF1337_RS13960.
- H2O + Phosphatidylglycerophosphate (ditetradec-7-enoyl, n-C14:1) → Phosphatidylglycerol (ditetradec-7-enoyl, n-C14:1) + phosphate in the cytosol. phosphatidylglycerol phosphate phosphatase (n-C14:1) (EC 3.1.3.27), encoded by WP_010710809.1.
- 1-tetradec-7-enoyl-sn-glycerol 3-phosphate + H2O → Glycerol 3-phosphate + H+ + tetradecenoate (n-C14:1) in the cytosol. Lysophospholipase L1 (2-acylglycerophosphotidate, n-C14:1) (EC 3.1.1.5), encoded by HMPREF1337_RS05970.
- Glycerol 3-phosphate + Palmitoyl-ACP (n-C16:0ACP) → 1-hexadecanoyl-sn-glycerol 3-phosphate + acyl carrier protein in the cytosol. glycerol-3-phosphate acyltransferase (C16:0) (EC 2.3.1.15), encoded by WP_002382346.1 or (HMPREF1337_RS10885 and HMPREF1337_RS13780).
- 1-hexadecanoyl-sn-glycerol 3-phosphate + Palmitoyl-CoA (n-C16:0CoA) → CoA + 1,2-dihexadecanoyl-sn-glycerol 3-phosphate in the cytosol. palmitoyl-1-acylglycerol-3-phosphate O-acyltransferase (EC 2.3.1.51), encoded by WP_002367188.1 or HMPREF1337_RS12365.
- CTP + H+ + 1,2-dihexadecanoyl-sn-glycerol 3-phosphate → CDP-1,2-dihexadecanoylglycerol + Diphosphate in the cytosol. CDP-diacylglycerol synthetase (n-C16:0) (EC 2.7.7.41), encoded by HMPREF1337_RS05545 or WP_002359680.1.
- CDP-1,2-dihexadecanoylglycerol + Glycerol 3-phosphate → CMP + H+ + Phosphatidylglycerophosphate (dihexadecanoyl, n-C16:0) in the cytosol. Phosphatidylglycerol synthase (n-C16:0) (EC 2.7.8.5), encoded by WP_002365382.1 or HMPREF1337_RS13960.
- H2O + Phosphatidylglycerophosphate (dihexadecanoyl, n-C16:0) → Phosphatidylglycerol (dihexadecanoyl, n-C16:0) + phosphate in the cytosol. phosphatidylglycerol phosphate phosphatase (n-C16:0) (EC 3.1.3.27), encoded by WP_010710809.1.
- 1-hexadecanoyl-sn-glycerol 3-phosphate + Palmitoyl-ACP (n-C16:0ACP) → acyl carrier protein + 1,2-dihexadecanoyl-sn-glycerol 3-phosphate in the cytosol. 1-hexadecanoyl-sn-glycerol 3-phosphate O-acyltransferase (n-C16:0) (EC 2.3.1.51), encoded by WP_002367188.1 or HMPREF1337_RS12365.
- 1-hexadecanoyl-sn-glycerol 3-phosphate + H2O → Glycerol 3-phosphate + H+ + Hexadecanoate (n-C16:0) in the cytosol. Lysophospholipase L1 (2-acylglycerophosphotidate, n-C16:0) (EC 3.1.1.5), encoded by HMPREF1337_RS05970.
- Glycerol 3-phosphate + cis-hexadec-9-enoyl-[acyl-carrier protein] (n-C16:1) → 1-hexadec-9-enoyl-sn-glycerol 3-phosphate + acyl carrier protein in the cytosol. glycerol-3-phosphate acyltransferase (C16:1) (EC 2.3.1.15), encoded by WP_002382346.1 or (HMPREF1337_RS10885 and HMPREF1337_RS13780).
- 1-hexadec-9-enoyl-sn-glycerol 3-phosphate + cis-hexadec-9-enoyl-[acyl-carrier protein] (n-C16:1) → acyl carrier protein + 1,2-dihexadec-9-enoyl-sn-glycerol 3-phosphate in the cytosol. 1-hexadec-7-enoyl-sn-glycerol 3-phosphate O-acyltransferase (n-C16:1) (EC 2.3.1.51), encoded by WP_002367188.1 or HMPREF1337_RS12365.
- CTP + H+ + 1,2-dihexadec-9-enoyl-sn-glycerol 3-phosphate → CDP-1,2-dihexadec-9-enoylglycerol + Diphosphate in the cytosol. CDP-diacylglycerol synthetase (n-C16:1) (EC 2.7.7.41), encoded by WP_002359680.1 or HMPREF1337_RS05545.
- CDP-1,2-dihexadec-9-enoylglycerol + Glycerol 3-phosphate → CMP + H+ + Phosphatidylglycerophosphate (dihexadec-9-enoyl, n-C16:1) in the cytosol. Phosphatidylglycerol synthase (n-C16:1) (EC 2.7.8.5), encoded by WP_002365382.1 or HMPREF1337_RS13960.
- H2O + Phosphatidylglycerophosphate (dihexadec-9-enoyl, n-C16:1) → Phosphatidylglycerol (dihexadec-9-enoyl, n-C16:1) + phosphate in the cytosol. phosphatidylglycerol phosphate phosphatase (n-C16:1) (EC 3.1.3.27), encoded by WP_010710809.1.
- 1-hexadec-9-enoyl-sn-glycerol 3-phosphate + H2O → Glycerol 3-phosphate + H+ + Hexadecenoate (n-C16:1) in the cytosol. Lysophospholipase L1 (2-acylglycerophosphotidate, n-C16:1) (EC 3.1.1.5), encoded by HMPREF1337_RS05970.
- Glycerol 3-phosphate + Octadecanoyl-ACP (n-C18:0ACP) → 1-octadecanoyl-sn-glycerol 3-phosphate + acyl carrier protein in the cytosol. glycerol-3-phosphate acyltransferase (C18:0) (EC 2.3.1.15), encoded by WP_002382346.1 or (HMPREF1337_RS13780 and HMPREF1337_RS10885).
- 1-octadecanoyl-sn-glycerol 3-phosphate + Stearoyl-CoA (n-C18:0CoA) → CoA + 1,2-dioctadecanoyl-sn-glycerol 3-phosphate in the cytosol. stearoyl-1-acylglycerol-3-phosphate O-acyltransferase (EC 2.3.1.51), encoded by WP_002367188.1 or HMPREF1337_RS12365.
- CTP + H+ + 1,2-dioctadecanoyl-sn-glycerol 3-phosphate → CDP-1,2-dioctadecanoylglycerol + Diphosphate in the cytosol. CDP-diacylglycerol synthetase (n-C18:0) (EC 2.7.7.41), encoded by HMPREF1337_RS05545 or WP_002359680.1.
- CDP-1,2-dioctadecanoylglycerol + Glycerol 3-phosphate → CMP + H+ + Phosphatidylglycerophosphate (dioctadecanoyl, n-C18:0) in the cytosol. Phosphatidylglycerol synthase (n-C18:0) (EC 2.7.8.5), encoded by WP_002365382.1 or HMPREF1337_RS13960.
- H2O + Phosphatidylglycerophosphate (dioctadecanoyl, n-C18:0) → Phosphatidylglycerol (dioctadecanoyl, n-C18:0) + phosphate in the cytosol. phosphatidylglycerol phosphate phosphatase (n-C18:0) (EC 3.1.3.27), encoded by WP_010710809.1.
- CDP-1,2-dioctadecanoylglycerol + L-serine → CMP + H+ + phosphatidylserine (dioctadecanoyl, n-C18:0) in the cytosol. Phosphatidylserine syntase (n-C18:0) (EC 2.7.8.8), no gene assigned.
- H+ + phosphatidylserine (dioctadecanoyl, n-C18:0) → CO2 + phosphatidylethanolamine (dioctadecanoyl, n-C18:0) in the cytosol. Phosphatidylserine decarboxylase (n-C18:0) (EC 4.1.1.65), no gene assigned.
- H2O + 1,2-dioctadecanoyl-sn-glycerol 3-phosphate → 1,2-Diacyl-sn-glycerol (dioctadecanoyl, n-C18:0) + phosphate in the cytosol. Phosphatidate phosphatase (n-C18:0) (EC 3.1.3.4), no gene assigned.
- 1,2-Diacyl-sn-glycerol (dioctadecanoyl, n-C18:0) + ATP → ADP + H+ + 1,2-dioctadecanoyl-sn-glycerol 3-phosphate in the cytosol. diacylglycerol kinase (n-C18:0) (EC 2.7.1.107), encoded by WP_002383001.1 or WP_002356498.1 or HMPREF1337_RS12695 or WP_002383476.1.
- 1-octadecanoyl-sn-glycerol 3-phosphate + Octadecanoyl-ACP (n-C18:0ACP) → acyl carrier protein + 1,2-dioctadecanoyl-sn-glycerol 3-phosphate in the cytosol. 1-octadecanoyl-sn-glycerol 3-phosphate O-acyltransferase (n-C18:0) (EC 2.3.1.51), encoded by HMPREF1337_RS12365 or WP_002367188.1.
- 1-octadecanoyl-sn-glycerol 3-phosphate + H2O → Glycerol 3-phosphate + H+ + octadecanoate (n-C18:0) in the cytosol. Lysophospholipase L1 (2-acylglycerophosphotidate, n-C18:0) (EC 3.1.1.5), encoded by HMPREF1337_RS05970.
- Glycerol 3-phosphate + cis-octadec-11-enoyl-[acyl-carrier protein] (n-C18:1) → 1-octadec-11-enoyl-sn-glycerol 3-phosphate + acyl carrier protein in the cytosol. glycerol-3-phosphate acyltransferase (C18:1) (EC 2.3.1.15), encoded by WP_002382346.1 or (HMPREF1337_RS13780 and HMPREF1337_RS10885).
- 1-octadec-11-enoyl-sn-glycerol 3-phosphate + cis-octadec-11-enoyl-[acyl-carrier protein] (n-C18:1) → acyl carrier protein + 1,2-dioctadec-11-enoyl-sn-glycerol 3-phosphate in the cytosol. 1-octadec-7-enoyl-sn-glycerol 3-phosphate O-acyltransferase (n-C18:1) (EC 2.3.1.51), encoded by WP_002367188.1 or HMPREF1337_RS12365.
- CTP + H+ + 1,2-dioctadec-11-enoyl-sn-glycerol 3-phosphate → CDP-1,2-dioctadec-11-enoylglycerol + Diphosphate in the cytosol. CDP-diacylglycerol synthetase (n-C18:1) (EC 2.7.7.41), encoded by WP_002359680.1 or HMPREF1337_RS05545.
- CDP-1,2-dioctadec-11-enoylglycerol + Glycerol 3-phosphate → CMP + H+ + Phosphatidylglycerophosphate (dioctadec-11-enoyl, n-C18:1) in the cytosol. Phosphatidylglycerol synthase (n-C18:1) (EC 2.7.8.5), encoded by WP_002365382.1 or HMPREF1337_RS13960.
- H2O + Phosphatidylglycerophosphate (dioctadec-11-enoyl, n-C18:1) → Phosphatidylglycerol (dioctadec-11-enoyl, n-C18:1) + phosphate in the cytosol. phosphatidylglycerol phosphate phosphatase (n-C18:1) (EC 3.1.3.27), encoded by WP_010710809.1.
- 1-octadec-11-enoyl-sn-glycerol 3-phosphate + H2O → Glycerol 3-phosphate + H+ + octadecenoate (n-C18:1) in the cytosol. Lysophospholipase L1 (2-acylglycerophosphotidate, n-C18:1) (EC 3.1.1.5), encoded by HMPREF1337_RS05970.
- fa4coa,Anteiso-C15:0 CoA Anteisopentadecanoyl-CoA + Glycerol 3-phosphate + H+ → 1-anteisopentadecanoyl-sn-glycerol 3-phosphate (12-methyl-tetradecanoyl, anteiso-C15) + CoA in the cytosol. anteisopentadecanoyl-glycerol-3-phosphate O-acyltransferase (EC 2.3.1.15), encoded by WP_002382346.1 or (HMPREF1337_RS13780 and HMPREF1337_RS10885).
- 1-anteisopentadecanoyl-sn-glycerol 3-phosphate (12-methyl-tetradecanoyl, anteiso-C15) + fa4coa,Anteiso-C15:0 CoA Anteisopentadecanoyl-CoA → CoA + H+ + 1,2-dianteisopentadecanoyl-sn-glycerol 3-phosphate (12-methyl-tetradecanoyl, anteiso-C15) in the cytosol. anteisopentadecanoyl-1-acylglycerol-3-phosphate O-acyltransferase (EC 2.3.1.51), encoded by WP_002367188.1 or HMPREF1337_RS12365.
- CTP + H+ + 1,2-dianteisopentadecanoyl-sn-glycerol 3-phosphate (12-methyl-tetradecanoyl, anteiso-C15) → CDP-1,2-dianteisopentadecanoylglycerol (12-methyl-tetradecanoyl, anteiso-C15) + Diphosphate in the cytosol. anteisopentadecanoyl-phosphatidate cytidylyltransferase (EC 2.7.7.41), encoded by WP_002359680.1 or HMPREF1337_RS05545.
- CDP-1,2-dianteisopentadecanoylglycerol (12-methyl-tetradecanoyl, anteiso-C15) + Glycerol 3-phosphate → CMP + H+ + Phosphatidylglycerophosphate (12-methyl-tetradecanoyl, anteiso-C15) in the cytosol. anteisopentadecanoyl-CDPdiacylglycerolsn-glycerol-3-phosphate 3-phosphatidyltransferase (EC 2.7.8.5), encoded by WP_002365382.1 or HMPREF1337_RS13960.
- H2O + Phosphatidylglycerophosphate (12-methyl-tetradecanoyl, anteiso-C15) → Phosphatidylglycerol (12-methyl-tetradecanoyl, anteiso-C15) + phosphate in the cytosol. anteisopentadecanoyl-Phosphatidylglycerophosphate phosphohydrolase (EC 3.1.3.27), encoded by WP_010710809.1.
- fa12coa,Anteiso-C17:0 CoA Anteisoheptadecanoyl-CoA + Glycerol 3-phosphate → 1-anteisoheptadecanoyl-sn-glycerol 3-phosphate (14-methyl-hexadecanoyl, anteiso-C17) + CoA in the cytosol. anteisoheptadecanoyl-glycerol-3-phosphate O-acyltransferase (EC 2.3.1.15), encoded by WP_002382346.1 or (HMPREF1337_RS10885 and HMPREF1337_RS13780).
- 1-anteisoheptadecanoyl-sn-glycerol 3-phosphate (14-methyl-hexadecanoyl, anteiso-C17) + fa12coa,Anteiso-C17:0 CoA Anteisoheptadecanoyl-CoA → CoA + 1,2-dianteisoheptadecanoyl-sn-glycerol 3-phosphate (14-methyl-hexadecanoyl, anteiso-C17) in the cytosol. anteisoheptadecanoyl-1-acylglycerol-3-phosphate O-acyltransferase (EC 2.3.1.51), encoded by WP_002367188.1 or HMPREF1337_RS12365.
- CTP + H+ + 1,2-dianteisoheptadecanoyl-sn-glycerol 3-phosphate (14-methyl-hexadecanoyl, anteiso-C17) → CDP-1,2-dianteisoheptadecanoylglycerol (14-methyl-hexadecanoyl, anteiso-C17) + Diphosphate in the cytosol. anteisoheptadecanoyl-phosphatidate cytidylyltransferase (EC 2.7.7.41), encoded by WP_002359680.1 or HMPREF1337_RS05545.
- CDP-1,2-dianteisoheptadecanoylglycerol (14-methyl-hexadecanoyl, anteiso-C17) + Glycerol 3-phosphate → CMP + H+ + Phosphatidylglycerophosphate (14-methyl-hexadecanoyl, anteiso-C17) in the cytosol. anteisoheptadecanoyl-CDPdiacylglycerolsn-glycerol-3-phosphate 3-phosphatidyltransferase (EC 2.7.8.5), encoded by HMPREF1337_RS13960 or WP_002365382.1.
- H2O + Phosphatidylglycerophosphate (14-methyl-hexadecanoyl, anteiso-C17) → Phosphatidylglycerol (14-methyl-hexadecanoyl, anteiso-C17) + phosphate in the cytosol. anteisoheptadecanoyl-Phosphatidylglycerophosphate phosphohydrolase (EC 3.1.3.27), encoded by WP_010710809.1.
- CDP-1,2-dianteisoheptadecanoylglycerol (14-methyl-hexadecanoyl, anteiso-C17) + L-serine → CMP + H+ + Phosphatidylserine (14-methyl-hexadecanoyl, anteiso-C17) in the cytosol. anteisoheptadecanoyl-CDPdiacylglycerol-serine O-phosphatidyltransferase (EC 2.7.8.8), no gene assigned.
- H+ + Phosphatidylserine (14-methyl-hexadecanoyl, anteiso-C17) → CO2 + Phosphatidylethanolamine (14-methyl-hexadecanoyl, anteiso-C17) in the cytosol. anteisoheptadecanoyl-phosphatidylserine decarboxylase (EC 4.1.1.65), no gene assigned.
- H2O + 1,2-dianteisoheptadecanoyl-sn-glycerol 3-phosphate (14-methyl-hexadecanoyl, anteiso-C17) → 1,2-Dianteisoheptadecanoyl-sn-glycerol + phosphate in the cytosol. anteisoheptadecanoyl-phosphatidic acid phosphatase (EC 3.1.3.4), no gene assigned.
- 1,2-Dianteisoheptadecanoyl-sn-glycerol + UDPglucose ⇌ H+ + Monoglucosyl-1,2 dianteisoheptadecanoylglycerol + UDP in the cytosol. anteisoheptadecanoyl-UDP-glucosyltransferase (monoglucosyl), no gene assigned.
- Monoglucosyl-1,2 dianteisoheptadecanoylglycerol + UDPglucose ⇌ Diglucosyl-1,2 dianteisoheptadecanoylglycerol + H+ + UDP in the cytosol. anteisoheptadecanoyl-UDP-glucosyltransferase (diglucosyl), no gene assigned.
- 1,2-Dianteisoheptadecanoyl-sn-glycerol + ATP → ADP + H+ + 1,2-dianteisoheptadecanoyl-sn-glycerol 3-phosphate (14-methyl-hexadecanoyl, anteiso-C17) in the cytosol. anteisoheptadecanoyl-Diacylglycerol kinase (EC 2.7.1.107), encoded by WP_002383476.1 or WP_002383001.1 or HMPREF1337_RS12695 or WP_002356498.1.

Subsystem: Glycerophospholipid metabolism